iJN1463_naringenin_mod (SBGlab/introduccion_a_FLYCOP): Valine, leucine, and isoleucine metabolism
Organism: Pseudomonas putida KT2440
25 reactions and 20 genes.
The model file names no subsystems; reactions are grouped by the subsystem or pathway that their identifiers have in BiGG, VMH, KEGG or MetaCyc, so a group may be only a fragment of its pathway.

- O2 + 2 Isobutyryl-CoA → 2 2-Methylprop-2-enoyl-CoA + 2 H2O in the cytosol. Acyl CoA dehydrogenase  isobutyryl CoA (EC 1.3.99.2), no gene assigned.
- (R)-2,3-Dihydroxy-3-methylbutanoate → 3-Methyl-2-oxobutanoate + H2O in the cytosol. Dihydroxy-acid dehydratase (2,3-dihydroxy-3-methylbutanoate) (EC 4.2.1.9), encoded by PP_5128.
- 3-Methyl-2-oxobutanoate + Acetyl-CoA + H2O → 3-Carboxy-3-hydroxy-4-methylpentanoate + CoA + H+ in the cytosol. 2-isopropylmalate synthase (EC 2.3.3.13), encoded by PP_1025.
- 2-Isopropylmaleate + H2O ⇌ 3-Carboxy-3-hydroxy-4-methylpentanoate in the cytosol. 2-isopropylmalate hydratase (EC 4.2.1.33), encoded by PP_1985 and PP_1986.
- H2O + NAD+ + L-Valine ⇌ 3-Methyl-2-oxobutanoate + H+ + NADH + Ammonium in the cytosol. Valine dehydrogenase (EC 1.4.1.23, 1.4.1.9), encoded by PP_4617.
- 2-Oxoglutarate + L-Valine ⇌ 3-Methyl-2-oxobutanoate + L-Glutamate in the cytosol. Valine transaminase (EC 2.6.1.42, 2.6.1.6), encoded by PP_3511.
- 2-Oxoglutarate + L-Isoleucine ⇌ (S)-3-Methyl-2-oxopentanoate + L-Glutamate in the cytosol. Isoleucine transaminase (EC 2.6.1.42), encoded by PP_3511.
- H2O + NAD+ + L-Isoleucine ⇌ (S)-3-Methyl-2-oxopentanoate + H+ + NADH + Ammonium in the cytosol. Valine dehydrogenase, encoded by PP_4617.
- 2-Oxoglutarate + L-Leucine ⇌ 4-Methyl-2-oxopentanoate + L-Glutamate in the cytosol. Leucine transaminase (EC 2.6.1.42, 2.6.1.6, 2.6.1.67), encoded by PP_3511.
- L-Leucine + H2O + NAD+ ⇌ 4-Methyl-2-oxopentanoate + H+ + NADH + Ammonium in the cytosol. L leucine dehydrogenase (EC 1.4.1.9), encoded by PP_4617.
- 3-Carboxy-2-hydroxy-4-methylpentanoate + NAD+ → 3-Carboxy-4-methyl-2-oxopentanoate + H+ + NADH in the cytosol. 3-isopropylmalate dehydrogenase (EC 1.1.1.85), encoded by PP_1988.
- 3-Carboxy-4-methyl-2-oxopentanoate + H+ → 4-Methyl-2-oxopentanoate + CO2 in the cytosol. 2-Oxo-4-methyl-3-carboxypentanoate decarboxylation (EC 1.1.1.85), encoded by PP_s0001.
- 3-Carboxy-2-hydroxy-4-methylpentanoate ⇌ 2-Isopropylmaleate + H2O in the cytosol. 3-isopropylmalate dehydratase (EC 4.2.1.33), encoded by PP_1985 and PP_1986.
- 3-Methylbutanoic acid + ATP + CoA → AMP + Isovaleryl-CoA + Diphosphate in the cytosol. Isovaleryl CoA synthetase, encoded by PP_4063.
- (R)-2,3-Dihydroxy-3-methylbutanoate + NADP+ ⇌ (S)-2-Acetolactate + H+ + NADPH in the cytosol. Ketol-acid reductoisomerase (2,3-dihydroxy-3-methylbutanoate) (EC 1.1.1.383, 1.1.1.86), encoded by PP_4678.
- (R)-2,3-Dihydroxy-3-methylbutanoate → 3-Methyl-2-oxobutanoate + H2O in the cytosol. Dihydroxy-acid dehydratase (2,3-dihydroxy-3-methylbutanoate) (EC 4.2.1.9), encoded by PP_5128.
- ATP + TRNA(Val) + L-Valine → AMP + Diphosphate + L-Valyl-tRNA(Val) in the cytosol. Valyl-tRNA synthetase (EC 6.1.1.9), encoded by PP_0977.
- L-Threonine → 2-Oxobutanoate + Ammonium in the cytosol. L-threonine deaminase (EC 4.3.1.19), encoded by PP_3446 or PP_4430 or PP_5149.
- 2-Oxobutanoate + H+ + Pyruvate → (S)-2-Aceto-2-hydroxybutanoate + CO2 in the cytosol. 2-aceto-2-hydroxybutanoate synthase (EC 2.2.1.6), encoded by PP_4679 and PP_4680.
- (S)-2-Aceto-2-hydroxybutanoate + H+ + NADPH ⇌ (R)-2,3-Dihydroxy-3-methylpentanoate + NADP+ in the cytosol. Ketol-acid reductoisomerase (2-Acetolactate) (EC 1.1.1.86), encoded by PP_4678.
- (R)-2,3-Dihydroxy-3-methylpentanoate → (S)-3-Methyl-2-oxopentanoate + H2O in the cytosol. Dihydroxy-acid dehydratase (2,3-dihydroxy-3-methylpentanoate) (EC 4.2.1.9), encoded by PP_5128.
- (S)-3-Hydroxyisobutyryl-CoA + H2O → 3-Hydroxy-2-methylpropanoate + CoA + H+ in the cytosol. 3-hydroxyisobutyryl-CoA hydrolase (EC 3.1.2.4), no gene assigned.
- 3-Hydroxy-2-methylpropanoate + NAD+ → H+ + (S)-Methylmalonate semialdehyde + NADH in the cytosol. 3-hydroxyisobutyrate dehydrogenase (EC 1.1.1.35), encoded by PP_4666.
- L-Alanine + (S)-Methylmalonate semialdehyde ⇌ L-3-Amino-isobutanoate + Pyruvate in the cytosol. L 3 aminoisobutyrate transaminase, encoded by PP_0596.
- H+ + 2 Pyruvate → (S)-2-Acetolactate + CO2 in the cytosol. Acetolactate synthase (EC 2.2.1.6), encoded by (PP_4679 and PP_4680) or PP_1157 or PP_3365.